v4.1.2 (Halion1/dFBA-Y.lipo): Phosphatidylinositol signaling system
Organism: Yarrowia lipolytica
25 reactions and 8 genes.

- 4-diphospho-1D-myo-inositol pentakisphosphate + ATP + 2 H+ → 4,5-bis(diphospho)-1D-myo-inositol tetrakisphosphate + ADP + H2O in the cytoplasm. 4PP-IP5 pyrophosphorylation to 4,5-PP2-IP4 (EC 2.7.4.21), encoded by YALI0F14025g. PMID 17412958. Reaction included due to orthology with S. cerevisiae gene, added by getModelFromHomology
- ATP + H+ + myo-inositol hexakisphosphate → 5-diphospho-1D-myo-inositol pentakisphosphate + ADP in the cytoplasm. 5-diphosphoinositol-1,2,3,4,6-pentakisphosphate synthase (EC 2.7.4.21), encoded by YALI0F14025g. PMID 11956213. Reaction included due to orthology with S. cerevisiae gene, added by getModelFromHomology
- 6-diphospho-1D-myo-inositol pentakisphosphate + ATP + 2 H+ → 5,6-bis(diphospho)-1D-myo-inositol tetrakisphosphate + ADP + H2O in the cytoplasm. 6PP-IP5 pyrophosphorylation to 5,6-PP2-IP4 (EC 2.7.4.21), encoded by YALI0F14025g. PMID 17412958. Reaction included due to orthology with S. cerevisiae gene, added by getModelFromHomology
- ATP + 5 H+ + myo-inositol 1,3,4,5,6-pentakisphosphate + 2 phosphate → 5,6-bis(diphospho)-1D-myo-inositol tetrakisphosphate + ADP + 2 H2O in the cytoplasm. diphosphoinositol-1,3,4,6-tetrakisphosphate synthase (EC 2.7.4.21), encoded by YALI0F14025g. PMID 11956213. Reaction included due to orthology with S. cerevisiae gene, added by getModelFromHomology
- 1D-myo-inositol 1-phosphate + H2O → myo-inositol + phosphate in the cytoplasm. myo-inositol 1-phosphatase (EC 3.1.3.25), encoded by YALI0D04378g. PMID 10844654. Reaction included due to orthology and bidirectional BLAST with S. cerevisiae gene, added by getModelFromHomology
- H2O + 1-phosphatidyl-1D-myo-inositol 4,5-bisphosphate → H+ + 1D-myo-inositol 1,4,5-trisphosphate + diglyceride in the cytoplasm. PI 4,5-P2 phospholipase C (EC 3.1.4.11), encoded by YALI0C04180g. PMID 17382260. Reaction included due to bidirectional BLAST with S. cerevisiae gene, collapsed lipid metabolism
- H2O + 1-phosphatidyl-1D-myo-inositol 4,5-bisphosphate → 1D-myo-inositol 1,4,5-trisphosphate + H+ + diglyceride in the nucleus. PI 4,5-P2 phospholipase C (EC 3.1.4.11), encoded by YALI0C04180g. PMID 17382260. Reaction included due to bidirectional BLAST with S. cerevisiae gene, collapsed lipid metabolism
- 1D-myo-inositol 1,4,5-trisphosphate + ATP + H+ → 1D-myo-inositol 1,4,5,6-tetrakisphosphate + ADP in the nucleus. inositol-1,4,5-triphosphate 6-kinase, nucleus (EC 2.7.1.151), encoded by YALI0B11286g. PMID 11956213. Reaction included due to orthology with S. cerevisiae gene, added by getModelFromHomology
- 1D-myo-inositol 1,4,5,6-tetrakisphosphate + ATP + H+ → ADP + myo-inositol 1,3,4,5,6-pentakisphosphate in the nucleus. inositol-1,4,5,6- tetrakisphosphate 3-kinase, nucleus (EC 2.7.1.151), encoded by YALI0B11286g. PMID 11956213. Reaction included due to orthology with S. cerevisiae gene, added by getModelFromHomology
- ATP + H+ + myo-inositol 1,3,4,5,6-pentakisphosphate → ADP + myo-inositol hexakisphosphate in the nucleus. inositol-1,3,4,5,6-pentakisphosphate 2-kinase (EC 2.7.1.158), encoded by YALI0E07161g. PMID 10960485. Reaction curated in iYali4.0
- 1D-myo-inositol 1,4,5-trisphosphate + ATP + H+ → 1D-myo-inositol 1,3,4,5-tetrakisphosphate + ADP in the nucleus. inositol-1,4,5-trisphosphate 3-kinase, nucleus (EC 2.7.1.151), encoded by YALI0B11286g. PMID 11956213. Reaction included due to orthology with S. cerevisiae gene, added by getModelFromHomology
- 1D-myo-inositol 1,3,4,5-tetrakisphosphate + ATP + H+ → ADP + myo-inositol 1,3,4,5,6-pentakisphosphate in the nucleus. inositol-1,3,4,5-triphosphate 6-kinase, nucleus (EC 2.7.1.151), encoded by YALI0B11286g. PMID 11956213. Reaction included due to orthology with S. cerevisiae gene, added by getModelFromHomology
- H2O + 1-phosphatidyl-1D-myo-inositol 3-phosphate → phosphate + 1-phosphatidyl-1D-myo-inositol in the endoplasmic reticulum membrane. PI 3-P phosphatase (EC 3.1.3.-), encoded by YALI0D05995g. PMID 22345606. Reaction included due to bidirectional BLAST with S. cerevisiae gene, collapsed lipid metabolism
- H2O + 1-phosphatidyl-1D-myo-inositol 3-phosphate → phosphate + 1-phosphatidyl-1D-myo-inositol in the Golgi membrane. PI 3-P phosphatase (EC 3.1.3.-), encoded by YALI0D05995g. PMID 22345606. Reaction included due to bidirectional BLAST with S. cerevisiae gene, collapsed lipid metabolism
- H2O + 1-phosphatidyl-1D-myo-inositol 4-phosphate → phosphate + 1-phosphatidyl-1D-myo-inositol in the Golgi membrane. PI 4-P phosphatase (EC 3.1.3.-), encoded by YALI0D05995g. PMID 22345606. Reaction included due to bidirectional BLAST with S. cerevisiae gene, collapsed lipid metabolism
- H2O + 1-phosphatidyl-1D-myo-inositol 3,5-bisphosphate → phosphate + 1-phosphatidyl-1D-myo-inositol 3-phosphate in the cell envelope. PI 3,5-P2 phosphatase (EC 3.1.3.-, 3.1.3.36), encoded by YALI0D06413g. PMID 22345606. Reaction included due to bidirectional BLAST with S. cerevisiae gene, collapsed lipid metabolism
- H2O + 1-phosphatidyl-1D-myo-inositol 3-phosphate → phosphate + 1-phosphatidyl-1D-myo-inositol in the cell envelope. PI 3-P phosphatase (EC 3.1.3.-, 3.1.3.36), encoded by YALI0D06413g. PMID 22345606. Reaction included due to bidirectional BLAST with S. cerevisiae gene, collapsed lipid metabolism
- H2O + 1-phosphatidyl-1D-myo-inositol 3,5-bisphosphate → phosphate + 1-phosphatidyl-1D-myo-inositol 3-phosphate in the cytoplasm. PI 3,5-P2 phosphatase (EC 3.1.3.-, 3.1.3.36), encoded by YALI0D06413g. PMID 22345606. Reaction included due to bidirectional BLAST with S. cerevisiae gene, collapsed lipid metabolism
- H2O + 1-phosphatidyl-1D-myo-inositol 3-phosphate → phosphate + 1-phosphatidyl-1D-myo-inositol in the cytoplasm. PI 3-P phosphatase (EC 3.1.3.-, 3.1.3.36, 3.1.3.64), encoded by YALI0D06413g. PMID 22345606. Reaction included due to bidirectional BLAST with S. cerevisiae gene, collapsed lipid metabolism
- H2O + 1-phosphatidyl-1D-myo-inositol 4,5-bisphosphate → phosphate + 1-phosphatidyl-1D-myo-inositol 4-phosphate in the cell envelope. PI 4,5-P2 phosphatase (EC 3.1.3.-, 3.1.3.36), encoded by YALI0D06413g. PMID 22345606. Reaction included due to bidirectional BLAST with S. cerevisiae gene, collapsed lipid metabolism
- H2O + 1-phosphatidyl-1D-myo-inositol 4-phosphate → phosphate + 1-phosphatidyl-1D-myo-inositol in the cell envelope. PI 4-P phosphatase (EC 3.1.3.-, 3.1.3.36), encoded by YALI0D06413g. PMID 22345606. Reaction included due to bidirectional BLAST with S. cerevisiae gene, collapsed lipid metabolism
- H2O + 1-phosphatidyl-1D-myo-inositol 4,5-bisphosphate → phosphate + 1-phosphatidyl-1D-myo-inositol 4-phosphate in the cytoplasm. PI 4,5-P2 phosphatase (EC 3.1.3.-, 3.1.3.36), encoded by YALI0D06413g. PMID 22345606. Reaction included due to bidirectional BLAST with S. cerevisiae gene, collapsed lipid metabolism
- H2O + 1-phosphatidyl-1D-myo-inositol 4-phosphate → phosphate + 1-phosphatidyl-1D-myo-inositol in the cytoplasm. PI 4-P phosphatase (EC 3.1.3.-, 3.1.3.36), encoded by YALI0D06413g. PMID 22345606. Reaction included due to bidirectional BLAST with S. cerevisiae gene, collapsed lipid metabolism
- H2O + 1-phosphatidyl-1D-myo-inositol 4,5-bisphosphate → phosphate + 1-phosphatidyl-1D-myo-inositol 4-phosphate in the endoplasmic reticulum membrane. PI 4,5-P2 phosphatase (EC 3.1.3.36), encoded by YALI0F12177g. PMID 22345606. Reaction included due to bidirectional BLAST with S. cerevisiae gene, collapsed lipid metabolism
- H2O + 1-phosphatidyl-1D-myo-inositol 4-phosphate → phosphate + 1-phosphatidyl-1D-myo-inositol in the endoplasmic reticulum membrane. PI 4-P phosphatase (EC 3.1.3.-), encoded by YALI0D05995g. PMID 22345606. Reaction included due to bidirectional BLAST with S. cerevisiae gene, collapsed lipid metabolism